Biosynthesis of secondary metabolites - Maricurvus nonylphenolicus (part 2 of 2)
KEGG pathway mny01110
Organism: Maricurvus nonylphenolicus (Prokaryotes > Bacteria > other Gammaproteobacteria > Maricurvus)
Projected from a reference pathway through KEGG orthologs, so not all of it need apply to this organism.
Only part of this genome's gene assignments is listed here.

## Further reactions
Prephenate <=> Phenylpyruvate. Prephenate <=> Phenylpyruvate + H2O + CO2 (R01373, EC 4.2.1.51). Catalysed by chorismate mutase / prephenate dehydratase: pheA.
Phenylpyruvate <=> L-Phenylalanine. L-Phenylalanine + 2-Oxoglutarate <=> Phenylpyruvate + L-Glutamate (R00694, EC 2.6.1.1). Catalysed by aspartate aminotransferase: R50073_34290.
L-Arogenate <=> L-Phenylalanine. L-Arogenate <=> L-Phenylalanine + H2O + CO2 (R00691, EC 4.2.1.51). Catalysed by chorismate mutase / prephenate dehydratase: pheA.
L-Glutamate + L-Cysteine => gamma-L-Glutamyl-L-cysteine. ATP + L-Glutamate + L-Cysteine <=> ADP + Orthophosphate + gamma-L-Glutamyl-L-cysteine (R00894, EC 6.3.2.2). Catalysed by glutamate---cysteine ligase: gshA (R50073_01570).
L-Histidine => Hercynine. L-Histidine + 3 S-Adenosyl-L-methionine + H+ <=> Hercynine + 3 S-Adenosyl-L-homocysteine (R01169, EC 2.1.1.44). Catalysed by L-histidine Nalpha-methyltransferase: egtD (R50073_16880).
trans,trans-Farnesyl diphosphate <=> di-trans,poly-cis-Undecaprenyl diphosphate. trans,trans-Farnesyl diphosphate + 8 Isopentenyl diphosphate <=> di-trans,poly-cis-Undecaprenyl diphosphate + 8 Diphosphate (R06447, EC 2.5.1.31). Catalysed by undecaprenyl diphosphate synthase: uppS (R50073_14660).
trans,trans-Farnesyl diphosphate <=> all-trans-Octaprenyl diphosphate. trans,trans-Farnesyl diphosphate + 5 Isopentenyl diphosphate <=> all-trans-Octaprenyl diphosphate + 5 Diphosphate (R09248, EC 2.5.1.90). Catalysed by octaprenyl-diphosphate synthase: ispB (R50073_05010).
Acyl-carrier protein + Malonyl-CoA <=> Malonyl-[acyl-carrier protein]. Malonyl-CoA + Acyl-carrier protein <=> CoA + Malonyl-[acyl-carrier protein] (R01626, EC 2.3.1.39). Catalysed by [acyl-carrier-protein] S-malonyltransferase: fabD (R50073_25080).
Acetyl-CoA <=> Malonyl-CoA. ATP + Acetyl-CoA + HCO3- <=> ADP + Orthophosphate + Malonyl-CoA (R00742, EC 6.4.1.2). Catalysed by acetyl-CoA carboxylase, biotin carboxylase subunit: accC (R50073_03330); acetyl-CoA carboxylase carboxyl transferase subunit beta: accD (R50073_15560); acetyl-CoA carboxylase biotin carboxyl carrier protein: accB (R50073_03340).
Acetaldehyde <=> Acetate. Acetaldehyde + NAD+ + H2O <=> Acetate + NADH + H+ (R00710, EC 1.2.1.3). Catalysed by aldehyde dehydrogenase (NAD+): R50073_46130.
Propanoyl-CoA + Acetyl-CoA <=> 2-Methylacetoacetyl-CoA. Propanoyl-CoA + Acetyl-CoA <=> CoA + 2-Methylacetoacetyl-CoA (R00927, EC 2.3.1.16). Catalysed by acetyl-CoA acyltransferase: R50073_42920.
Acetaldehyde <=> Acetate. Acetaldehyde + NADP+ + H2O <=> Acetate + NADPH + H+ (R00711, EC 1.2.1.-). Catalysed by aldehyde dehydrogenase: R50073_17410.
Malonyl-CoA <=> Dodecanoyl-[acyl-carrier protein]. Malonyl-CoA + Acetyl-CoA <=> Dodecanoyl-[acyl-carrier protein] (R11671). Catalysed by 3-oxoacyl-[acyl-carrier protein] reductase: R50073_34810; [acyl-carrier-protein] S-malonyltransferase: fabD.
4-Hydroxybenzoyl-CoA <=> 4-Hydroxybenzoate. 4-Hydroxybenzoyl-CoA + H2O <=> 4-Hydroxybenzoate + CoA (R01301, EC 3.1.2.23). Catalysed by 4-hydroxybenzoyl-CoA thioesterase: ybgC (R50073_37050).
L-Aspartate <=> Oxaloacetate. L-Aspartate + 2-Oxoglutarate <=> Oxaloacetate + L-Glutamate (R00355, EC 2.6.1.1). Catalysed by aspartate aminotransferase: R50073_34290.
Oxaloacetate <=> Phosphoenolpyruvate. ATP + Oxaloacetate <=> ADP + Phosphoenolpyruvate + CO2 (R00341, EC 4.1.1.49). Catalysed by phosphoenolpyruvate carboxykinase (ATP): R50073_00880.
Pyruvate <=> Phosphoenolpyruvate. ATP + Pyruvate <=> ADP + Phosphoenolpyruvate (R00200, EC 2.7.1.40). Catalysed by pyruvate kinase: pyk_1 (R50073_37730), pyk_2 (R50073_42080).
Pyruvate <=> Acetyl-CoA. Pyruvate + CoA + NAD+ <=> Acetyl-CoA + CO2 + NADH + H+ (R00209, EC 1.2.1.104). Catalysed by pyruvate dehydrogenase E1 component: aceE (R50073_11460); dihydrolipoyl dehydrogenase: lpdA; pyruvate dehydrogenase E2 component (dihydrolipoyllysine-residue acetyltransferase): aceF (R50073_11470).
Sinapyl alcohol <=> Syringyl lignin (R03919, EC 1.11.1.21). Catalysed by catalase-peroxidase: katG (R50073_41080).
L-Tyrosine <=> 3-(4-Hydroxyphenyl)pyruvate. L-Tyrosine + 2-Oxoglutarate <=> 3-(4-Hydroxyphenyl)pyruvate + L-Glutamate (R00734, EC 2.6.1.1). Catalysed by aspartate aminotransferase: R50073_34290.
Coniferyl alcohol <=> Guaiacyl lignin (R02596, EC 1.11.1.21). Catalysed by catalase-peroxidase: katG.
4-Coumaryl alcohol <=> p-Hydroxyphenyl lignin (R04007, EC 1.11.1.21). Catalysed by catalase-peroxidase: katG.
Dimethylallyl diphosphate <=> tRNA containing 6-isopentenyladenosine. Dimethylallyl diphosphate + tRNA adenine <=> Diphosphate + tRNA containing 6-isopentenyladenosine (R01122, EC 2.5.1.75). Catalysed by tRNA dimethylallyltransferase: miaA (R50073_44130).
Dimethylallyl diphosphate <=> 1-Hydroxy-2-methyl-2-butenyl 4-diphosphate. Dimethylallyl diphosphate + 2 Oxidized ferredoxin + H2O <=> 1-Hydroxy-2-methyl-2-butenyl 4-diphosphate + 2 Reduced ferredoxin + 2 H+ (R08210, EC 1.17.7.4). Catalysed by 4-hydroxy-3-methylbut-2-en-1-yl diphosphate reductase: ispH.
Menaquinone <=> Menaquinol. Menaquinone + H+ + NADH <=> Menaquinol + NAD+ (R02964, EC 1.6.5.2). Catalysed by NAD(P)H dehydrogenase (quinone): wrbA (R50073_33870).
Phylloquinol <=> Phylloquinone. Phylloquinone + NADH + H+ <=> Phylloquinol + NAD+ (R03816, EC 1.6.5.2). Catalysed by NAD(P)H dehydrogenase (quinone): wrbA.
L-Valine <=> 3-Methyl-2-oxobutanoic acid. L-Valine + Pyruvate <=> 3-Methyl-2-oxobutanoic acid + L-Alanine (R01215, EC 2.6.1.66). Catalysed by alanine-synthesizing transaminase: alaA (R50073_14030).
2-Oxoglutarate <=> Succinyl-CoA. 2-Oxoglutarate + CoA + NAD+ <=> Succinyl-CoA + CO2 + NADH + H+ (R08549, EC 1.2.1.105). Catalysed by dihydrolipoyl dehydrogenase: lpdA; 2-oxoglutarate dehydrogenase E2 component (dihydrolipoamide succinyltransferase): odhB (R50073_20190).
L-Glutamate <=> 2-Oxoglutarate. 2 L-Glutamate + NADP+ <=> L-Glutamine + 2-Oxoglutarate + NADPH + H+ (R00114, EC 1.4.1.13). Catalysed by glutamate synthase (NADPH) large chain: gltB (R50073_03750).
L-Glutamate <=> L-Glutamyl 5-phosphate. ATP + L-Glutamate <=> ADP + L-Glutamyl 5-phosphate (R00239, EC 2.7.2.11). Catalysed by glutamate 5-kinase: proB (R50073_05050).
L-Glutamate <=> N-Acetyl-L-glutamate. Acetyl-CoA + L-Glutamate <=> CoA + N-Acetyl-L-glutamate (R00259, EC 2.3.1.1). Catalysed by amino-acid N-acetyltransferase: argA (R50073_46470).
N-Acetyl-L-glutamate <=> N-Acetyl-L-glutamate 5-phosphate. ATP + N-Acetyl-L-glutamate <=> ADP + N-Acetyl-L-glutamate 5-phosphate (R02649, EC 2.7.2.8). Catalysed by acetylglutamate kinase: argB (R50073_00510).
Uroporphyrinogen I <=> Coproporphyrinogen I. Uroporphyrinogen I <=> Coproporphyrinogen I + 4 CO2 (R04972, EC 4.1.1.37). Catalysed by uroporphyrinogen decarboxylase: hemE.
Heme <=> Heme O. Heme + H2O + trans,trans-Farnesyl diphosphate <=> Heme O + Diphosphate (R07411, EC 2.5.1.141). Catalysed by heme o synthase: cyoE (R50073_00350).
3-Phospho-D-glycerate <=> 3-Phospho-D-glyceroyl phosphate. ATP + 3-Phospho-D-glycerate <=> ADP + 3-Phospho-D-glyceroyl phosphate (R01512, EC 2.7.2.3). Catalysed by phosphoglycerate kinase: pgk (R50073_46970).
L-Serine <=> Pyruvate. L-Serine <=> Pyruvate + Ammonia (R00220, EC 4.3.1.17, 4.3.1.19). Catalysed by L-serine dehydratase: R50073_06430; threonine dehydratase: ilvA (R50073_01690).
L-Serine <=> O-Phospho-L-serine. O-Phospho-L-serine + H2O <=> L-Serine + Orthophosphate (R00582, EC 3.1.3.3). Catalysed by phosphoserine phosphatase: serB (R50073_05660); phosphoserine / homoserine phosphotransferase: thrH.
L-Homocysteine <=> L-Methionine. 5-Methyltetrahydrofolate + L-Homocysteine <=> Tetrahydrofolate + L-Methionine (R00946, EC 2.1.1.13). Catalysed by 5-methyltetrahydrofolate--homocysteine methyltransferase: metH (R50073_23070).
2-(2'-Methylthio)ethylmalic acid <=> 3-(2'-Methylthio)ethylmalic acid (R08620, EC 4.2.1.170). Catalysed by 3-isopropylmalate/(R)-2-methylmalate dehydratase large subunit: leuC.
2-Oxo-5-methylthiopentanoic acid <=> Homomethionine. 2-Oxo-5-methylthiopentanoic acid + L-Amino acid <=> Homomethionine + 2-Oxo acid (R08622, EC 2.6.1.-). Catalysed by branched-chain amino acid aminotransferase: ilvE.
2-Phospho-D-glycerate <=> Phosphoenolpyruvate. 2-Phospho-D-glycerate <=> Phosphoenolpyruvate + H2O (R00658, EC 4.2.1.11). Catalysed by enolase 1/2/3: eno (R50073_34630).
2-Phospho-D-glycerate <=> 3-Phospho-D-glycerate (R01518, EC 5.4.2.12). Catalysed by 2,3-bisphosphoglycerate-independent phosphoglycerate mutase: gpmI (R50073_45910).
Ammonia <=> L-Glutamine. L-Glutamine + H2O <=> L-Glutamate + Ammonia (R00256, EC 6.3.5.5). Catalysed by carbamoyl-phosphate synthase large subunit: carB; carbamoyl-phosphate synthase small subunit: carA.
L-Proline <=> (S)-1-Pyrroline-5-carboxylate. L-Proline + NAD+ <=> (S)-1-Pyrroline-5-carboxylate + NADH + H+ (R01248, EC 1.5.1.2). Catalysed by pyrroline-5-carboxylate reductase: proC (R50073_47400).
L-Proline <=> (S)-1-Pyrroline-5-carboxylate. L-Proline + NADP+ <=> (S)-1-Pyrroline-5-carboxylate + NADPH + H+ (R01251, EC 1.5.1.2). Catalysed by pyrroline-5-carboxylate reductase: proC.
L-Proline <=> (S)-1-Pyrroline-5-carboxylate. L-Proline + Quinone <=> (S)-1-Pyrroline-5-carboxylate + Hydroquinone (R01253, EC 1.5.5.2). Catalysed by RHH-type transcriptional regulator, proline utilization regulon repressor / proline dehydrogenase / delta 1-pyrroline-5-carboxylate dehydrogenase: putA (R50073_10430).
ATP + Glycerol <=> ADP + sn-Glycerol 3-phosphate (R00847, EC 2.7.1.30). Catalysed by glycerol kinase: R50073_23040.
Links D-Glyceraldehyde and D-Glycerate. D-Glyceraldehyde + NAD+ + H2O <=> D-Glycerate + NADH + H+ (R01752, EC 1.2.1.3). Catalysed by aldehyde dehydrogenase (NAD+): R50073_46130.
Links Triacylglycerol and 1,2-Diacyl-sn-glycerol. Triacylglycerol + H2O <=> 1,2-Diacyl-sn-glycerol + Fatty acid (R02250, EC 3.1.1.3). Catalysed by triacylglycerol lipase: R50073_09420.
CDP-diacylglycerol <=> Phosphatidylserine. CDP-diacylglycerol + L-Serine <=> CMP + Phosphatidylserine (R01800, EC 2.7.8.8). Catalysed by CDP-diacylglycerol---serine O-phosphatidyltransferase: pssA (R50073_05390).
Phosphatidate <=> CDP-diacylglycerol. CTP + Phosphatidate <=> Diphosphate + CDP-diacylglycerol (R01799, EC 2.7.7.41). Catalysed by phosphatidate cytidylyltransferase: cdsA (R50073_14670).
ADP <=> ATP. ATP + NDP <=> ADP + Nucleoside triphosphate (R00331, EC 2.7.4.6). Catalysed by nucleoside-diphosphate kinase: ndk (R50073_20440).
N-Acetyl-L-glutamate 5-semialdehyde <=> N-Acetyl-L-glutamate 5-phosphate. N-Acetyl-L-glutamate 5-semialdehyde + Orthophosphate + NADP+ <=> N-Acetyl-L-glutamate 5-phosphate + NADPH + H+ (R03443, EC 1.2.1.38). Catalysed by N-acetyl-gamma-glutamyl-phosphate reductase: argC (R50073_03510).
D-Ribulose 5-phosphate <=> D-Xylulose 5-phosphate (R01529, EC 5.1.3.1). Catalysed by ribulose-phosphate 3-epimerase: rpe_1 (R50073_39950), rpe_2 (R50073_51040).
2-Polyprenyl-6-methoxyphenol <=> 2-Polyprenyl-6-methoxy-1,4-benzoquinone. 2-Polyprenyl-6-methoxyphenol + Oxygen <=> 2-Polyprenyl-6-methoxy-1,4-benzoquinone + H2O (R08773, EC 1.14.13.-). Catalysed by 2-octaprenyl-6-methoxyphenol hydroxylase: ubiH.
2-Polyprenyl-6-methoxy-1,4-benzoquinone <=> 2-Polyprenyl-3-methyl-6-methoxy-1,4-benzoquinone. 2-Polyprenyl-6-methoxy-1,4-benzoquinone + S-Adenosyl-L-methionine <=> 2-Polyprenyl-3-methyl-6-methoxy-1,4-benzoquinone + S-Adenosyl-L-homocysteine (R08774). Catalysed by demethylmenaquinone methyltransferase / 2-methoxy-6-polyprenyl-1,4-benzoquinol methylase: ubiE.
D-Fructose 1,6-bisphosphate <=> Glycerone phosphate + D-Glyceraldehyde 3-phosphate (R01068, EC 4.1.2.13). Catalysed by fructose-bisphosphate aldolase, class II: fba (R50073_46960).
D-Glyceraldehyde 3-phosphate <=> Glycerone phosphate (R01015, EC 5.3.1.1). Catalysed by triosephosphate isomerase (TIM): tpiA (R50073_03640).
D-Glyceraldehyde 3-phosphate <=> 3-Phospho-D-glyceroyl phosphate. D-Glyceraldehyde 3-phosphate + Orthophosphate + NAD+ <=> 3-Phospho-D-glyceroyl phosphate + NADH + H+ (R01061, EC 1.2.1.12). Catalysed by glyceraldehyde 3-phosphate dehydrogenase (phosphorylating): R50073_22900.
D-Glyceraldehyde 3-phosphate + D-Fructose 6-phosphate <=> D-Erythrose 4-phosphate + D-Xylulose 5-phosphate. D-Fructose 6-phosphate + D-Glyceraldehyde 3-phosphate <=> D-Erythrose 4-phosphate + D-Xylulose 5-phosphate (R01067, EC 2.2.1.1). Catalysed by transketolase: tkt (R50073_46990).
D-Glyceraldehyde 3-phosphate + Sedoheptulose 7-phosphate <=> D-Xylulose 5-phosphate + D-Ribose 5-phosphate. Sedoheptulose 7-phosphate + D-Glyceraldehyde 3-phosphate <=> D-Ribose 5-phosphate + D-Xylulose 5-phosphate (R01641, EC 2.2.1.1). Catalysed by transketolase: tkt.
D-Ribose 5-phosphate <=> 5-Phospho-alpha-D-ribose 1-diphosphate. ATP + D-Ribose 5-phosphate <=> AMP + 5-Phospho-alpha-D-ribose 1-diphosphate (R01049, EC 2.7.6.1). Catalysed by ribose-phosphate pyrophosphokinase: R50073_33310.
D-Ribose 5-phosphate <=> D-Ribulose 5-phosphate (R01056, EC 5.3.1.6). Catalysed by ribose 5-phosphate isomerase A: rpiA (R50073_01680).
2-Oxoadipate <=> Glutaryl-CoA. 2-Oxoadipate + CoA + NAD+ <=> Glutaryl-CoA + CO2 + NADH + H+ (R01933, EC 1.2.1.-). Catalysed by dihydrolipoyl dehydrogenase: lpdA; 2-oxoglutarate dehydrogenase E2 component (dihydrolipoamide succinyltransferase): odhB.
Glutaryl-CoA <=> Crotonoyl-CoA. Glutaryl-CoA + Electron-transferring flavoprotein <=> Crotonoyl-CoA + Reduced electron-transferring flavoprotein + CO2 (R02488, EC 1.3.8.6). Catalysed by glutaryl-CoA dehydrogenase: R50073_18480.
Indole <=> L-Tryptophan. L-Serine + Indole <=> L-Tryptophan + H2O (R00674, EC 4.2.1.20). Catalysed by tryptophan synthase alpha chain: trpA_1, trpA_2.
Agmatine <=> Putrescine. Agmatine + H2O <=> Putrescine + Urea (R01157, EC 3.5.3.11). Catalysed by agmatinase: speB_1 (R50073_18450), speB_2 (R50073_40680).
N1-[(S)-3-amino-3-carboxypropyl]agmatine <=> N1-(3-Aminopropyl)agmatine. N1-[(S)-3-amino-3-carboxypropyl]agmatine <=> N1-(3-Aminopropyl)agmatine + CO2 (R13284, EC 4.1.1.127). Catalysed by carboxyaminopropylagmatine decarboxylase: nspC (R50073_33670).
D-Glucose 1-phosphate <=> alpha-D-Glucose 6-phosphate (R00959, EC 5.4.2.2). Catalysed by phosphomannomutase / phosphoglucomutase: R50073_00520.
alpha-D-Glucose 6-phosphate <=> beta-D-Glucose 6-phosphate (R02739, EC 5.3.1.9). Catalysed by glucose-6-phosphate isomerase: pgi_1 (R50073_05000), pgi_2 (R50073_37750).
beta-D-Glucose 6-phosphate <=> D-Glucono-1,5-lactone 6-phosphate. beta-D-Glucose 6-phosphate + NADP+ <=> D-Glucono-1,5-lactone 6-phosphate + NADPH + H+ (R02736, EC 1.1.1.363, 1.1.1.49). Catalysed by glucose-6-phosphate 1-dehydrogenase: zwf (R50073_37680).
D-Glucono-1,5-lactone 6-phosphate <=> 6-Phospho-D-gluconate. D-Glucono-1,5-lactone 6-phosphate + H2O <=> 6-Phospho-D-gluconate (R02035, EC 3.1.1.31). Catalysed by 6-phosphogluconolactonase: pgl (R50073_37690).
beta-D-Glucose 6-phosphate <=> D-Glucono-1,5-lactone 6-phosphate. beta-D-Glucose 6-phosphate + NAD+ <=> D-Glucono-1,5-lactone 6-phosphate + NADH + H+ (R10907, EC 1.1.1.363). Catalysed by glucose-6-phosphate 1-dehydrogenase: zwf.
alpha-D-Glucose 6-phosphate <=> beta-D-Fructose 6-phosphate (R02740, EC 5.3.1.9). Catalysed by glucose-6-phosphate isomerase: pgi_1, pgi_2.
alpha-D-Glucose 6-phosphate <=> D-Fructose 6-phosphate (R13199, EC 5.3.1.9). Catalysed by glucose-6-phosphate isomerase: pgi_1, pgi_2.
D-Glucose 1-phosphate <=> D-Glucose 6-phosphate (R08639, EC 5.4.2.2). Catalysed by phosphomannomutase / phosphoglucomutase: R50073_00520.
D-Glucose 6-phosphate <=> D-Glucose. ATP + D-Glucose <=> ADP + D-Glucose 6-phosphate (R00299, EC 2.7.1.2). Catalysed by glucokinase: glk (R50073_19510).
D-Glucose 6-phosphate <=> D-Fructose 6-phosphate (R00771, EC 5.3.1.9). Catalysed by glucose-6-phosphate isomerase: pgi_1, pgi_2.
1D-myo-Inositol 3-phosphate <=> myo-Inositol. 1D-myo-Inositol 3-phosphate + H2O <=> myo-Inositol + Orthophosphate (R01187, EC 3.1.3.25). Catalysed by myo-inositol-1(or 4)-monophosphatase: suhB (R50073_20340).
Succinate <=> Succinyl-CoA. ATP + Succinate + CoA <=> ADP + Orthophosphate + Succinyl-CoA (R00405, EC 6.2.1.5). Catalysed by succinyl-CoA synthetase alpha subunit: sucD (R50073_20220); succinyl-CoA synthetase beta subunit: sucC (R50073_20210).
Succinate <=> Fumarate. Quinone + Succinate <=> Hydroquinone + Fumarate (R02164, EC 1.3.5.1). Catalysed by succinate dehydrogenase flavoprotein subunit: sdhA (R50073_20160); succinate dehydrogenase cytochrome b subunit: sdhC (R50073_20140); succinate dehydrogenase membrane anchor subunit: sdhD (R50073_20150).
L-Threonine <=> 2-Oxobutanoate. L-Threonine <=> 2-Oxobutanoate + Ammonia (R00996, EC 4.3.1.19). Catalysed by threonine dehydratase: ilvA.
Fe-coproporphyrin III <=> Coproporphyrin III. Fe-coproporphyrin III + 2 H+ <=> Coproporphyrin III + Fe2+ (R11329, EC 4.99.1.9). Catalysed by protoporphyrin/coproporphyrin ferrochelatase: hemH.
Aminofructose 6-phosphate <=> Iminoerythrose 4-phosphate. Aminofructose 6-phosphate + D-Ribose 5-phosphate <=> Iminoerythrose 4-phosphate + Sedoheptulose 7-phosphate (R06590, EC 2.2.1.1). Catalysed by transketolase: tkt.
AMP <=> ADP. ATP + AMP <=> 2 ADP (R00127, EC 2.7.4.3). Catalysed by adenylate kinase: adk (R50073_29560).
IMP <=> 1-(5'-Phosphoribosyl)-5-formamido-4-imidazolecarboxamide. IMP + H2O <=> 1-(5'-Phosphoribosyl)-5-formamido-4-imidazolecarboxamide (R01127, EC 3.5.4.10). Catalysed by phosphoribosylaminoimidazolecarboxamide formyltransferase / IMP cyclohydrolase: purH (R50073_39810).
IMP <=> Xanthosine 5'-phosphate. IMP + NAD+ + H2O <=> Xanthosine 5'-phosphate + NADH + H+ (R01130, EC 1.1.1.205). Catalysed by IMP dehydrogenase: guaB (R50073_20620).
Sulfate <=> Adenylyl sulfate. ATP + Sulfate <=> Diphosphate + Adenylyl sulfate (R00529, EC 2.7.7.4). Catalysed by sulfate adenylyltransferase subunit 2: cysD (R50073_27040).
L-Asparagine <=> L-Aspartate. ATP + L-Aspartate + L-Glutamine + H2O <=> AMP + Diphosphate + L-Asparagine + L-Glutamate (R00578, EC 6.3.5.4). Catalysed by asparagine synthase (glutamine-hydrolysing): asnB (R50073_26920).
N-Acetylornithine <=> L-Ornithine. N-Acetylornithine + H2O <=> Acetate + L-Ornithine (R00669, EC 3.5.1.16). Catalysed by acetylornithine deacetylase: argE (R50073_46480).
5-Phosphoribosylamine <=> 5-Phospho-alpha-D-ribose 1-diphosphate. 5-Phosphoribosylamine + Diphosphate + L-Glutamate <=> L-Glutamine + 5-Phospho-alpha-D-ribose 1-diphosphate + H2O (R01072, EC 2.4.2.14). Catalysed by amidophosphoribosyltransferase: purF (R50073_15600).
L-Leucine <=> 4-Methyl-2-oxopentanoate. L-Leucine + 2-Oxoglutarate <=> 4-Methyl-2-oxopentanoate + L-Glutamate (R01090, EC 2.6.1.42). Catalysed by branched-chain amino acid aminotransferase: ilvE.
Butanoyl-CoA <=> Crotonoyl-CoA. Butanoyl-CoA + NAD+ <=> Crotonoyl-CoA + NADH + H+ (R01171, EC 1.3.1.44). Catalysed by enoyl-[acyl-carrier protein] reductase / trans-2-enoyl-CoA reductase (NAD+): fabV (R50073_11610).
Butanoyl-CoA <=> Crotonoyl-CoA. Butanoyl-CoA + FAD <=> FADH2 + Crotonoyl-CoA (R01175, EC 1.3.8.7). Catalysed by acyl-CoA dehydrogenase: R50073_22120, R50073_32910.
beta-D-Glucose <=> beta-D-Glucose 6-phosphate. ATP + beta-D-Glucose <=> ADP + beta-D-Glucose 6-phosphate (R01600, EC 2.7.1.2). Catalysed by glucokinase: glk.
Apo-[acyl-carrier protein] <=> Acyl-carrier protein. CoA + Apo-[acyl-carrier protein] <=> Adenosine 3',5'-bisphosphate + Acyl-carrier protein (R01625, EC 2.7.8.7). Catalysed by holo-[acyl-carrier protein] synthase: acpS (R50073_29640).
alpha-D-Glucose <=> alpha-D-Glucose 6-phosphate. ATP + alpha-D-Glucose <=> ADP + alpha-D-Glucose 6-phosphate (R01786, EC 2.7.1.2). Catalysed by glucokinase: glk.
(S)-3-Hydroxybutanoyl-CoA <=> Acetoacetyl-CoA. (S)-3-Hydroxybutanoyl-CoA + NAD+ <=> Acetoacetyl-CoA + NADH + H+ (R01975, EC 1.1.1.35). Catalysed by 3-hydroxyacyl-CoA dehydrogenase / enoyl-CoA hydratase / 3-hydroxybutyryl-CoA epimerase: R50073_11770, R50073_12010; 3-hydroxyacyl-CoA dehydrogenase / enoyl-CoA hydratase / 3-hydroxybutyryl-CoA epimerase / enoyl-CoA isomerase: fadB_1 (R50073_25900), fadB_2 (R50073_30050), fadB_3 (R50073_37520).
Bilirubin beta-diglucuronide <=> D-Urobilinogen. Bilirubin beta-diglucuronide + 2 H2O + 3 Reduced acceptor <=> D-Urobilinogen + 2 D-Glucuronate + 3 Acceptor (R04979, EC 3.2.1.31). Catalysed by beta-glucuronidase: R50073_34570.
(S)-3-Hydroxybutanoyl-CoA <=> Crotonoyl-CoA. (S)-3-Hydroxybutanoyl-CoA <=> Crotonoyl-CoA + H2O (R03026, EC 4.2.1.17). Catalysed by 3-hydroxyacyl-CoA dehydrogenase / enoyl-CoA hydratase / 3-hydroxybutyryl-CoA epimerase: R50073_11770, R50073_12010; 3-hydroxyacyl-CoA dehydrogenase / enoyl-CoA hydratase / 3-hydroxybutyryl-CoA epimerase / enoyl-CoA isomerase: fadB_1, fadB_2, fadB_3.
(S)-2-Methylbutanoyl-CoA <=> 2-Methylbut-2-enoyl-CoA. (S)-2-Methylbutanoyl-CoA + Acceptor <=> 2-Methylbut-2-enoyl-CoA + Reduced acceptor (R03172, EC 1.3.8.7). Catalysed by acyl-CoA dehydrogenase: R50073_22120, R50073_32910.
5-Phosphoribosylamine <=> 5'-Phosphoribosylglycinamide. ATP + 5-Phosphoribosylamine + Glycine <=> ADP + Orthophosphate + 5'-Phosphoribosylglycinamide (R04144, EC 6.3.4.13). Catalysed by phosphoribosylamine---glycine ligase: purD (R50073_39820).
5'-Phosphoribosylglycinamide <=> 5'-Phosphoribosyl-N-formylglycinamide. 10-Formyltetrahydrofolate + 5'-Phosphoribosylglycinamide <=> Tetrahydrofolate + 5'-Phosphoribosyl-N-formylglycinamide (R04325, EC 2.1.2.2). Catalysed by phosphoribosylglycinamide formyltransferase 1: purN (R50073_33940).
5'-Phosphoribosyl-N-formylglycinamide <=> 2-(Formamido)-N1-(5'-phosphoribosyl)acetamidine. ATP + 5'-Phosphoribosyl-N-formylglycinamide + L-Glutamine + H2O <=> ADP + Orthophosphate + 2-(Formamido)-N1-(5'-phosphoribosyl)acetamidine + L-Glutamate (R04463, EC 6.3.5.3). Catalysed by phosphoribosylformylglycinamidine synthase: purL (R50073_31380).
2-(Formamido)-N1-(5'-phosphoribosyl)acetamidine <=> Aminoimidazole ribotide. ATP + 2-(Formamido)-N1-(5'-phosphoribosyl)acetamidine <=> ADP + Orthophosphate + Aminoimidazole ribotide (R04208, EC 6.3.3.1). Catalysed by phosphoribosylformylglycinamidine cyclo-ligase: purM (R50073_33930).
Aminoimidazole ribotide <=> 5-Carboxyamino-1-(5-phospho-D-ribosyl)imidazole. ATP + Aminoimidazole ribotide + HCO3- <=> ADP + Orthophosphate + 5-Carboxyamino-1-(5-phospho-D-ribosyl)imidazole (R07404, EC 6.3.4.18). Catalysed by 5-(carboxyamino)imidazole ribonucleotide synthase: purK (R50073_26610).
5-Carboxyamino-1-(5-phospho-D-ribosyl)imidazole <=> 1-(5-Phospho-D-ribosyl)-5-amino-4-imidazolecarboxylate (R07405, EC 5.4.99.18). Catalysed by 5-(carboxyamino)imidazole ribonucleotide mutase: purE (R50073_26620).
1-(5'-Phosphoribosyl)-5-amino-4-(N-succinocarboxamide)-imidazole <=> 1-(5'-Phosphoribosyl)-5-amino-4-imidazolecarboxamide. 1-(5'-Phosphoribosyl)-5-amino-4-(N-succinocarboxamide)-imidazole <=> Fumarate + 1-(5'-Phosphoribosyl)-5-amino-4-imidazolecarboxamide (R04559, EC 4.3.2.2). Catalysed by adenylosuccinate lyase: purB (R50073_24060).
1-(5'-Phosphoribosyl)-5-amino-4-imidazolecarboxamide <=> 1-(5'-Phosphoribosyl)-5-formamido-4-imidazolecarboxamide. 10-Formyltetrahydrofolate + 1-(5'-Phosphoribosyl)-5-amino-4-imidazolecarboxamide <=> Tetrahydrofolate + 1-(5'-Phosphoribosyl)-5-formamido-4-imidazolecarboxamide (R04560, EC 2.1.2.3). Catalysed by phosphoribosylaminoimidazolecarboxamide formyltransferase / IMP cyclohydrolase: purH.
(2S,3S)-3-Hydroxy-2-methylbutanoyl-CoA <=> 2-Methylacetoacetyl-CoA. (2S,3S)-3-Hydroxy-2-methylbutanoyl-CoA + NAD+ <=> 2-Methylacetoacetyl-CoA + NADH + H+ (R04203, EC 1.1.1.35). Catalysed by 3-hydroxyacyl-CoA dehydrogenase / enoyl-CoA hydratase / 3-hydroxybutyryl-CoA epimerase: R50073_11770, R50073_12010; 3-hydroxyacyl-CoA dehydrogenase / enoyl-CoA hydratase / 3-hydroxybutyryl-CoA epimerase / enoyl-CoA isomerase: fadB_1, fadB_2, fadB_3.
(2S,3S)-3-Hydroxy-2-methylbutanoyl-CoA <=> 2-Methylbut-2-enoyl-CoA. (2S,3S)-3-Hydroxy-2-methylbutanoyl-CoA <=> 2-Methylbut-2-enoyl-CoA + H2O (R04204, EC 4.2.1.17). Catalysed by 3-hydroxyacyl-CoA dehydrogenase / enoyl-CoA hydratase / 3-hydroxybutyryl-CoA epimerase: R50073_11770, R50073_12010; 3-hydroxyacyl-CoA dehydrogenase / enoyl-CoA hydratase / 3-hydroxybutyryl-CoA epimerase / enoyl-CoA isomerase: fadB_1, fadB_2, fadB_3.
2-Octaprenyl-6-methoxy-1,4-benzoquinone <=> 2-Octaprenyl-3-methyl-6-methoxy-1,4-benzoquinone. 2-Octaprenyl-6-methoxy-1,4-benzoquinone + S-Adenosyl-L-methionine <=> 2-Octaprenyl-3-methyl-6-methoxy-1,4-benzoquinone + S-Adenosyl-L-homocysteine (R04990). Catalysed by demethylmenaquinone methyltransferase / 2-methoxy-6-polyprenyl-1,4-benzoquinol methylase: ubiE.
UDP-glucose <=> D-Glucose 1-phosphate. UTP + D-Glucose 1-phosphate <=> Diphosphate + UDP-glucose (R00289, EC 2.7.7.9). Catalysed by UTP--glucose-1-phosphate uridylyltransferase: galU (R50073_04980).
(S)-3-Methyl-2-oxopentanoic acid + Enzyme N6-(lipoyl)lysine <=> [Dihydrolipoyllysine-residue (2-methylpropanoyl)transferase] S-(2-methylbutanoyl)dihydrolipoyllysine + CO2 (R04225, EC 1.2.4.4). Catalysed by 2-oxoisovalerate dehydrogenase E1 component subunit alpha: pdhA_1 (R50073_11360); 2-oxoisovalerate dehydrogenase E1 component subunit beta: R50073_11350.
Enzyme N6-(dihydrolipoyl)lysine + NAD+ <=> Enzyme N6-(lipoyl)lysine + NADH + H+ (R07618, EC 1.8.1.4). Catalysed by dihydrolipoyl dehydrogenase: lpdA.

## Other genes on the map
glpE (R50073_20860): thiosulfate sulfurtransferase [K02439; EC 2.8.1.1]
plsX (R50073_25090): phosphate acyltransferase [K03621; EC 2.3.1.274]

## Modules complete in this genome
Valine/isoleucine biosynthesis, pyruvate => valine / 2-oxobutanoate => isoleucine (M00019)
Cysteine biosynthesis, serine => cysteine (M00021)
Shikimate pathway, phosphoenolpyruvate + erythrose-4P => chorismate (M00022)
Tryptophan biosynthesis, chorismate => tryptophan (M00023)
Riboflavin biosynthesis, plants and bacteria, GTP => riboflavin/FMN/FAD (M00125)
Histidine biosynthesis, PRPP => histidine (M00026)
Glyoxylate cycle (M00012)
Ubiquinone biosynthesis, prokaryotes, chorismate (+ polyprenyl-PP) => ubiquinol (M00117)
Heme biosynthesis, plants and bacteria, glutamate => heme (M00121)
Leucine biosynthesis, 2-oxoisovalerate => 2-oxoisocaproate (M00432)
dTDP-L-Rha biosynthesis, Glc-1P => dTDP-L-Rha (M00793)
